Purine synthesis in Escherichia coli DEC2D
Subsystem of AGORA2 Escherichia coli DEC2D, a genome-scale metabolic model of Escherichia coli DEC2D, version 2.01. It holds 13 reactions and 15 genes.

reaction | equation | compartment | EC | gene rule | PMID
ADSL1r: adenylsuccinate lyase | N6-(1,2-Dicarboxyethyl)-AMP <-> AMP + Fumarate | cytosol | 4.3.2.2 | (BE94_RS12310 or WP_000423742.1) or (BE94_RS12310 or WP_000423742.1) | -
ADSL2r: adenylosuccinate lyase | (S)-2-[5-Amino-1-(5-phospho-D-ribosyl)imidazole-4-carboxamido]succinate <-> 5-Amino-1-(5-Phospho-D-ribosyl)imidazole-4-carboxamide + Fumarate | cytosol | 4.3.2.2 | (WP_000423742.1 or BE94_RS12310) or (WP_000423742.1 or BE94_RS12310) | -
AICART: Phosphoribosylaminoimidazolecarboxamide Formyltransferase | 10-Formyltetrahydrofolate + 5-Amino-1-(5-Phospho-D-ribosyl)imidazole-4-carboxamide <-> 5-Formamido-1-(5-phospho-D-ribosyl)imidazole-4-carboxamide + 5,6,7,8-Tetrahydrofolate | cytosol | 2.1.2.3 | 868141.3.4755_12.peg | -
IMPC: IMP Cyclohydrolase | H2O + IMP <-> 5-Formamido-1-(5-phospho-D-ribosyl)imidazole-4-carboxamide | cytosol | 2.1.2.3, 3.5.4.10 | 868141.3.4755_12.peg | -
GLUPRT: Glutamine Phosphoribosyldiphosphate Amidotransferase | L-glutamine + H2O + 5-Phospho-alpha-D-ribose 1-diphosphate -> L-glutamate + Diphosphate + 5-Phospho-beta-D-ribosylamine | cytosol | 2.4.2.14 | 868141.3.2886.peg | -
PRAGS: phosphoribosylglycinamide synthetase | ATP + Glycine + 5-Phospho-beta-D-ribosylamine -> ADP + N1-(5-Phospho-D-ribosyl)glycinamide + H+ + phosphate | cytosol | 6.3.4.13 | 868141.3.4754.peg | -
GARFTi: phosphoribosylglycinamide formyltransferase, irreversible | 10-Formyltetrahydrofolate + N1-(5-Phospho-D-ribosyl)glycinamide -> N2-Formyl-N1-(5-phospho-D-ribosyl)glycinamide + H+ + 5,6,7,8-Tetrahydrofolate | cytosol | 2.1.2.2 | 868141.3.2153_4.peg or 868141.3.3047_3.peg | -
PRFGS: Phosphoribosylformylglycinamidine Synthase | ATP + N2-Formyl-N1-(5-phospho-D-ribosyl)glycinamide + L-glutamine + H2O -> ADP + 2-(Formamido)-N1-(5-phospho-D-ribosyl)acetamidine + L-glutamate + H+ + phosphate | cytosol | 6.3.5.3 | 868141.3.3120_5_6.peg or 868141.3.3120_5_6.peg | -
PRAIS: phosphoribosylaminoimidazole synthase | ATP + 2-(Formamido)-N1-(5-phospho-D-ribosyl)acetamidine -> ADP + 5-amino-1-(5-phospho-D-ribosyl)imidazole + 2 H+ + phosphate | cytosol | 6.3.3.1 | 868141.3.3046_8.peg | -
AIRC4: Phosphoribosylaminoimidazole carboxylase | 5-amino-1-(5-phospho-D-ribosyl)imidazole + ATP + Bicarbonate -> 5-amino-1-(5-phospho-D-ribosyl)imidazole-4-carboxylate + ADP + H+ + phosphate | cytosol | 4.1.1.21 | 868141.3.772_9.peg or 868141.3.773_22.peg | -
PRASCSi: phosphoribosylaminoimidazolesuccinocarboxamide synthase | 5-amino-1-(5-phospho-D-ribosyl)imidazole-4-carboxylate + L-aspartate + ATP -> (S)-2-[5-Amino-1-(5-phospho-D-ribosyl)imidazole-4-carboxamido]succinate + ADP + H+ + phosphate | cytosol | 6.3.2.6 | 868141.3.3035_10.peg | -
GART: GAR transformylase-T | ATP + Formate + N1-(5-Phospho-D-ribosyl)glycinamide -> ADP + N2-Formyl-N1-(5-phospho-D-ribosyl)glycinamide + H+ + phosphate | cytosol | 2.1.2.- | WP_000173446.1 or BE94_RS13515 | -
INSK: Insosine Kinase | ATP + Inosine -> ADP + H+ + IMP | cytosol | 2.7.1.73 | BE94_RS20025 | -